# Biosynthesis of secondary metabolites - Pedobacter roseus (part 1 of 3)
KEGG pathway proe01110
Organism: Pedobacter roseus (Prokaryotes > Bacteria > Bacteroidota > Pedobacter)
Derived from the reference map by orthology, which does not show that the pathway is active here.
Class: Pathway map

Valine/isoleucine biosynthesis, pyruvate => valine / 2-oxobutanoate => isoleucine (module M00019, complete in this genome)
1. Pyruvate <=> (S)-2-Acetolactate. (S)-2-Acetolactate + CO2 <=> 2 Pyruvate (R00226, EC 2.2.1.6). Catalysed by acetolactate synthase I/II/III large subunit: ilvB (H9L23_17095); acetolactate synthase I/III small subunit: ilvN (H9L23_17100).
2. (S)-2-Acetolactate <=> 3-Hydroxy-3-methyl-2-oxobutanoic acid (R05071, EC 1.1.1.86). Catalysed by ketol-acid reductoisomerase: ilvC (H9L23_17115).
3. 3-Hydroxy-3-methyl-2-oxobutanoic acid <=> (R)-2,3-Dihydroxy-3-methylbutanoate. (R)-2,3-Dihydroxy-3-methylbutanoate + NADP+ <=> 3-Hydroxy-3-methyl-2-oxobutanoic acid + NADPH + H+ (R04440, EC 1.1.1.86). Catalysed by ketol-acid reductoisomerase: ilvC.
- Alternative to steps 2-3: (S)-2-Acetolactate => (R)-2,3-Dihydroxy-3-methylbutanoate. (R)-2,3-Dihydroxy-3-methylbutanoate + NADP+ <=> (S)-2-Acetolactate + NADPH + H+ (R04439, EC 1.1.1.86). Catalysed by ketol-acid reductoisomerase: ilvC.
4. (R)-2,3-Dihydroxy-3-methylbutanoate <=> 3-Methyl-2-oxobutanoic acid. (R)-2,3-Dihydroxy-3-methylbutanoate <=> 3-Methyl-2-oxobutanoic acid + H2O (R04441, EC 4.2.1.9). Catalysed by dihydroxy-acid dehydratase: ilvD (H9L23_17085).
5. 3-Methyl-2-oxobutanoic acid <=> L-Valine. L-Valine + 2-Oxoglutarate <=> 3-Methyl-2-oxobutanoic acid + L-Glutamate (R01214, EC 2.6.1.42). Catalysed by branched-chain amino acid aminotransferase: H9L23_15755, ilvE (H9L23_17075), H9L23_23640.
6. New starting compound: 2-Oxobutanoate <=> (S)-2-Aceto-2-hydroxybutanoate. Pyruvate + 2-Oxobutanoate <=> (S)-2-Aceto-2-hydroxybutanoate + CO2 (R08648, EC 2.2.1.6). Catalysed by acetolactate synthase I/II/III large subunit: ilvB; acetolactate synthase I/III small subunit: ilvN.
7. (S)-2-Aceto-2-hydroxybutanoate <=> (R)-3-Hydroxy-3-methyl-2-oxopentanoate (R05069, EC 1.1.1.86). Catalysed by ketol-acid reductoisomerase: ilvC.
8. (R)-3-Hydroxy-3-methyl-2-oxopentanoate <=> (R)-2,3-Dihydroxy-3-methylpentanoate. (R)-2,3-Dihydroxy-3-methylpentanoate + NADP+ <=> (R)-3-Hydroxy-3-methyl-2-oxopentanoate + NADPH + H+ (R05068, EC 1.1.1.86). Catalysed by ketol-acid reductoisomerase: ilvC.
9. (R)-2,3-Dihydroxy-3-methylpentanoate <=> (S)-3-Methyl-2-oxopentanoic acid. (R)-2,3-Dihydroxy-3-methylpentanoate <=> (S)-3-Methyl-2-oxopentanoic acid + H2O (R05070, EC 4.2.1.9). Catalysed by dihydroxy-acid dehydratase: ilvD.
10. (S)-3-Methyl-2-oxopentanoic acid <=> L-Isoleucine. L-Isoleucine + 2-Oxoglutarate <=> (S)-3-Methyl-2-oxopentanoic acid + L-Glutamate (R02199, EC 2.6.1.42). Catalysed by branched-chain amino acid aminotransferase: H9L23_15755, ilvE, H9L23_23640.

Histidine biosynthesis, PRPP => histidine (module M00026, complete in this genome)
1. 5-Phospho-alpha-D-ribose 1-diphosphate <=> 1-(5-Phospho-D-ribosyl)-ATP. 1-(5-Phospho-D-ribosyl)-ATP + Diphosphate <=> ATP + 5-Phospho-alpha-D-ribose 1-diphosphate (R01071, EC 2.4.2.17). Catalysed by ATP phosphoribosyltransferase: H9L23_04550.
2. 1-(5-Phospho-D-ribosyl)-ATP <=> Phosphoribosyl-AMP. 1-(5-Phospho-D-ribosyl)-ATP + H2O <=> Phosphoribosyl-AMP + Diphosphate (R04035, EC 3.6.1.31). Catalysed by phosphoribosyl-AMP cyclohydrolase / phosphoribosyl-ATP pyrophosphohydrolase: H9L23_04510.
3. Phosphoribosyl-AMP <=> 5-(5-Phospho-D-ribosylaminoformimino)-1-(5-phosphoribosyl)-imidazole-4-carboxamide. Phosphoribosyl-AMP + H2O <=> 5-(5-Phospho-D-ribosylaminoformimino)-1-(5-phosphoribosyl)-imidazole-4-carboxamide (R04037, EC 3.5.4.19). Catalysed by phosphoribosyl-AMP cyclohydrolase / phosphoribosyl-ATP pyrophosphohydrolase: H9L23_04510.
4. 5-(5-Phospho-D-ribosylaminoformimino)-1-(5-phosphoribosyl)-imidazole-4-carboxamide <=> N-(5'-Phospho-D-1'-ribulosylformimino)-5-amino-1-(5''-phospho-D-ribosyl)-4-imidazolecarboxamide (R04640, EC 5.3.1.16). Catalysed by phosphoribosylformimino-5-aminoimidazole carboxamide ribotide isomerase: hisA (H9L23_04520).
5. N-(5'-Phospho-D-1'-ribulosylformimino)-5-amino-1-(5''-phospho-D-ribosyl)-4-imidazolecarboxamide <=> D-erythro-1-(Imidazol-4-yl)glycerol 3-phosphate. N-(5'-Phospho-D-1'-ribulosylformimino)-5-amino-1-(5''-phospho-D-ribosyl)-4-imidazolecarboxamide + L-Glutamine <=> D-erythro-1-(Imidazol-4-yl)glycerol 3-phosphate + 1-(5'-Phosphoribosyl)-5-amino-4-imidazolecarboxamide + L-Glutamate (R04558, EC 4.3.2.10). Catalysed by imidazole glycerol-phosphate synthase subunit HisF: hisF (H9L23_04515); imidazole glycerol-phosphate synthase subunit HisH: hisH (H9L23_04525).
6. D-erythro-1-(Imidazol-4-yl)glycerol 3-phosphate <=> 3-(Imidazol-4-yl)-2-oxopropyl phosphate. D-erythro-1-(Imidazol-4-yl)glycerol 3-phosphate <=> 3-(Imidazol-4-yl)-2-oxopropyl phosphate + H2O (R03457, EC 4.2.1.19). Catalysed by imidazoleglycerol-phosphate dehydratase / histidinol-phosphatase: hisB (H9L23_04535).
7. 3-(Imidazol-4-yl)-2-oxopropyl phosphate <=> L-Histidinol phosphate. L-Histidinol phosphate + 2-Oxoglutarate <=> 3-(Imidazol-4-yl)-2-oxopropyl phosphate + L-Glutamate (R03243, EC 2.6.1.9). Catalysed by histidinol-phosphate aminotransferase: hisC (H9L23_04540).
8. L-Histidinol phosphate <=> L-Histidinol. L-Histidinol phosphate + H2O <=> L-Histidinol + Orthophosphate (R03013, EC 3.1.3.15). Catalysed by imidazoleglycerol-phosphate dehydratase / histidinol-phosphatase: hisB.
9. L-Histidinol <=> L-Histidinal. L-Histidinol + NAD+ <=> L-Histidinal + NADH + H+ (R03012, EC 1.1.1.23). Catalysed by histidinol dehydrogenase: hisD (H9L23_04545).
10. L-Histidinal <=> L-Histidine. L-Histidinal + H2O + NAD+ <=> L-Histidine + NADH + H+ (R01163, EC 1.1.1.23). Catalysed by histidinol dehydrogenase: hisD.

Heme biosynthesis, plants and bacteria, glutamate => heme (module M00121, complete in this genome)
1. L-Glutamate <=> L-Glutamyl-tRNA(Glu). tRNA(Glu) + L-Glutamate + ATP <=> L-Glutamyl-tRNA(Glu) + Diphosphate + AMP (R05578, EC 6.1.1.17). Catalysed by glutamyl-tRNA synthetase: H9L23_22590.
2. L-Glutamyl-tRNA(Glu) <=> (S)-4-Amino-5-oxopentanoate. L-Glutamyl-tRNA(Glu) + NADPH + H+ <=> (S)-4-Amino-5-oxopentanoate + tRNA(Glu) + NADP+ (R04109, EC 1.2.1.70). Catalysed by glutamyl-tRNA reductase: hemA (H9L23_17260).
3. (S)-4-Amino-5-oxopentanoate <=> 5-Aminolevulinate. 5-Aminolevulinate <=> (S)-4-Amino-5-oxopentanoate (R02272, EC 5.4.3.8). Catalysed by glutamate-1-semialdehyde 2,1-aminomutase: hemL (H9L23_17240).
4. 5-Aminolevulinate <=> Porphobilinogen. 2 5-Aminolevulinate <=> Porphobilinogen + 2 H2O (R00036, EC 4.2.1.24). Catalysed by porphobilinogen synthase: hemB (H9L23_17245).
5. Porphobilinogen <=> Hydroxymethylbilane. 4 Porphobilinogen + H2O <=> Hydroxymethylbilane + 4 Ammonia (R00084, EC 2.5.1.61). Catalysed by hydroxymethylbilane synthase: hemC (H9L23_17250).
6. Hydroxymethylbilane <=> Uroporphyrinogen III. Hydroxymethylbilane <=> Uroporphyrinogen III + H2O (R03165, EC 4.2.1.75). Catalysed by uroporphyrinogen-III synthase: H9L23_19405.
7. Uroporphyrinogen III <=> Coproporphyrinogen III. Uroporphyrinogen III <=> Coproporphyrinogen III + 4 CO2 (R03197, EC 4.1.1.37). Catalysed by uroporphyrinogen decarboxylase: hemE (H9L23_17220).
8. Coproporphyrinogen III <=> Protoporphyrinogen IX. Coproporphyrinogen III + Oxygen <=> Protoporphyrinogen IX + 2 CO2 + 2 H2O (R03220, EC 1.3.3.3). Catalysed by coproporphyrinogen III oxidase: hemF (H9L23_10690). Alternatively: Coproporphyrinogen III + 2 S-Adenosyl-L-methionine <=> Protoporphyrinogen IX + 2 CO2 + 2 L-Methionine + 2 5'-Deoxyadenosine (R06895, EC 1.3.98.3). Catalysed by oxygen-independent coproporphyrinogen III oxidase: hemN (H9L23_09360).
9. Protoporphyrinogen IX => Protoporphyrin. Protoporphyrinogen IX + 3 Acceptor <=> Protoporphyrin + 3 Reduced acceptor (R12605, EC 1.3.99.-). Catalysed by protoporphyrinogen IX oxidase: H9L23_17205.
10. Protoporphyrin <=> Heme. Protoporphyrin + Fe2+ <=> Heme + 2 H+ (R00310, EC 4.98.1.1). Catalysed by protoporphyrin/coproporphyrin ferrochelatase: hemH (H9L23_26350).

C5 isoprenoid biosynthesis, non-mevalonate pathway (module M00096, complete in this genome)
1. D-Glyceraldehyde 3-phosphate + Pyruvate <=> 1-Deoxy-D-xylulose 5-phosphate. Pyruvate + D-Glyceraldehyde 3-phosphate <=> 1-Deoxy-D-xylulose 5-phosphate + CO2 (R05636, EC 2.2.1.7). Catalysed by 1-deoxy-D-xylulose-5-phosphate synthase: H9L23_20405.
2. 1-Deoxy-D-xylulose 5-phosphate <=> 2-C-Methyl-D-erythritol 4-phosphate. 2-C-Methyl-D-erythritol 4-phosphate + NADP+ <=> 1-Deoxy-D-xylulose 5-phosphate + NADPH + H+ (R05688, EC 1.1.1.267). Catalysed by 1-deoxy-D-xylulose-5-phosphate reductoisomerase: H9L23_04715.
3. 2-C-Methyl-D-erythritol 4-phosphate <=> 4-(Cytidine 5'-diphospho)-2-C-methyl-D-erythritol. 2-C-Methyl-D-erythritol 4-phosphate + CTP <=> 4-(Cytidine 5'-diphospho)-2-C-methyl-D-erythritol + Diphosphate (R05633, EC 2.7.7.60). Catalysed by 2-C-methyl-D-erythritol 4-phosphate cytidylyltransferase: H9L23_08615.
4. 4-(Cytidine 5'-diphospho)-2-C-methyl-D-erythritol <=> 2-Phospho-4-(cytidine 5'-diphospho)-2-C-methyl-D-erythritol. 4-(Cytidine 5'-diphospho)-2-C-methyl-D-erythritol + ATP <=> 2-Phospho-4-(cytidine 5'-diphospho)-2-C-methyl-D-erythritol + ADP (R05634, EC 2.7.1.148). Catalysed by 4-diphosphocytidyl-2-C-methyl-D-erythritol kinase: H9L23_14285.
5. 2-Phospho-4-(cytidine 5'-diphospho)-2-C-methyl-D-erythritol <=> 2-C-Methyl-D-erythritol 2,4-cyclodiphosphate. 2-Phospho-4-(cytidine 5'-diphospho)-2-C-methyl-D-erythritol <=> 2-C-Methyl-D-erythritol 2,4-cyclodiphosphate + CMP (R05637, EC 4.6.1.12). Catalysed by 2-C-methyl-D-erythritol 2,4-cyclodiphosphate synthase: H9L23_24690.
6. 2-C-Methyl-D-erythritol 2,4-cyclodiphosphate <=> 1-Hydroxy-2-methyl-2-butenyl 4-diphosphate. 2-C-Methyl-D-erythritol 2,4-cyclodiphosphate + 2 Reduced ferredoxin <=> 1-Hydroxy-2-methyl-2-butenyl 4-diphosphate + H2O + 2 Oxidized ferredoxin (R08689, EC 1.17.7.1). Catalysed by (E)-4-hydroxy-3-methylbut-2-enyl-diphosphate synthase: ispG (H9L23_17285). Alternatively: 1-Hydroxy-2-methyl-2-butenyl 4-diphosphate + H2O + Oxidized flavodoxin <=> 2-C-Methyl-D-erythritol 2,4-cyclodiphosphate + Reduced flavodoxin (R10859, EC 1.17.7.3). Catalysed by (E)-4-hydroxy-3-methylbut-2-enyl-diphosphate synthase: ispG.
7. 1-Hydroxy-2-methyl-2-butenyl 4-diphosphate <=> Isopentenyl diphosphate. 1-Hydroxy-2-methyl-2-butenyl 4-diphosphate + 2 Reduced ferredoxin + 2 H+ <=> Isopentenyl diphosphate + 2 Oxidized ferredoxin + H2O (R05884, EC 1.17.7.4). Catalysed by 4-hydroxy-3-methylbut-2-en-1-yl diphosphate reductase: H9L23_26340.
8. Isopentenyl diphosphate <=> Dimethylallyl diphosphate (R01123, EC 5.3.3.2). Catalysed by isopentenyl-diphosphate Delta-isomerase: idi (H9L23_08820).

Tryptophan biosynthesis, chorismate => tryptophan (module M00023, complete in this genome)
1. Chorismate <=> Anthranilate. Chorismate + Ammonia <=> Anthranilate + Pyruvate + H2O (R00985, EC 4.1.3.27). Catalysed by anthranilate synthase component I: H9L23_23865; anthranilate synthase component II: H9L23_23870. Alternatively: Chorismate + L-Glutamine <=> Anthranilate + Pyruvate + L-Glutamate (R00986, EC 4.1.3.27). Catalysed by anthranilate synthase component I: H9L23_23865; anthranilate synthase component II: H9L23_23870.
2. Anthranilate <=> N-(5-Phospho-D-ribosyl)anthranilate. N-(5-Phospho-D-ribosyl)anthranilate + Diphosphate <=> Anthranilate + 5-Phospho-alpha-D-ribose 1-diphosphate (R01073, EC 2.4.2.18). Catalysed by anthranilate phosphoribosyltransferase: trpD (H9L23_05940).
3. N-(5-Phospho-D-ribosyl)anthranilate <=> 1-(2-Carboxyphenylamino)-1-deoxy-D-ribulose 5-phosphate (R03509, EC 5.3.1.24). Catalysed by phosphoribosylanthranilate isomerase: H9L23_05945.
4. 1-(2-Carboxyphenylamino)-1-deoxy-D-ribulose 5-phosphate <=> Indoleglycerol phosphate. 1-(2-Carboxyphenylamino)-1-deoxy-D-ribulose 5-phosphate <=> Indoleglycerol phosphate + CO2 + H2O (R03508, EC 4.1.1.48). Catalysed by indole-3-glycerol phosphate synthase: trpC (H9L23_23875).
5. Indoleglycerol phosphate <=> L-Tryptophan. L-Serine + Indoleglycerol phosphate <=> L-Tryptophan + D-Glyceraldehyde 3-phosphate + H2O (R02722, EC 4.2.1.20). Catalysed by tryptophan synthase alpha chain: H9L23_05955; tryptophan synthase beta chain: trpB (H9L23_05950).

Threonine biosynthesis, aspartate => homoserine => threonine (module M00018, complete in this genome)
1. L-Aspartate <=> 4-Phospho-L-aspartate. ATP + L-Aspartate <=> ADP + 4-Phospho-L-aspartate (R00480, EC 2.7.2.4). Catalysed by aspartate kinase: H9L23_07290, H9L23_09030; bifunctional aspartokinase / homoserine dehydrogenase 1: thrA (H9L23_24540).
2. 4-Phospho-L-aspartate <=> L-Aspartate 4-semialdehyde. L-Aspartate 4-semialdehyde + Orthophosphate + NADP+ <=> 4-Phospho-L-aspartate + NADPH + H+ (R02291, EC 1.2.1.11). Catalysed by aspartate-semialdehyde dehydrogenase: H9L23_16685.
3. L-Aspartate 4-semialdehyde <=> L-Homoserine. L-Homoserine + NAD+ <=> L-Aspartate 4-semialdehyde + NADH + H+ (R01773, EC 1.1.1.3). Catalysed by homoserine dehydrogenase: H9L23_09155; bifunctional aspartokinase / homoserine dehydrogenase 1: thrA. Alternatively: L-Homoserine + NADP+ <=> L-Aspartate 4-semialdehyde + NADPH + H+ (R01775, EC 1.1.1.3). Catalysed by homoserine dehydrogenase: H9L23_09155; bifunctional aspartokinase / homoserine dehydrogenase 1: thrA.
4. L-Homoserine <=> O-Phospho-L-homoserine. ATP + L-Homoserine <=> ADP + O-Phospho-L-homoserine (R01771, EC 2.7.1.39). Catalysed by homoserine kinase: H9L23_24530.
5. O-Phospho-L-homoserine <=> L-Threonine. O-Phospho-L-homoserine + H2O <=> L-Threonine + Orthophosphate (R01466, EC 4.2.3.1). Catalysed by threonine synthase: thrC (H9L23_24525).

Lycopene biosynthesis, geranylgeranyl-PP => lycopene (module M00097, complete in this genome)
1. Geranylgeranyl diphosphate <=> Prephytoene diphosphate. 2 Geranylgeranyl diphosphate <=> Diphosphate + Prephytoene diphosphate (R02065, EC 2.5.1.32). Catalysed by 15-cis-phytoene synthase: H9L23_07950, H9L23_08815.
2. Prephytoene diphosphate <=> 15-cis-Phytoene. Prephytoene diphosphate <=> Diphosphate + 15-cis-Phytoene (R04218, EC 2.5.1.32). Catalysed by 15-cis-phytoene synthase: H9L23_07950, H9L23_08815.
3. 15-cis-Phytoene <=> 15,9'-dicis-Phytofluene. Reaction R09653. No gene is listed for this step.
4. 15,9'-dicis-Phytofluene <=> 9,15,9'-tricis-zeta-Carotene. Reaction R09654. No gene is listed for this step.
5. 9,15,9'-tricis-zeta-Carotene <=> 9,9'-dicis-zeta-Carotene. Reaction R09655. No gene is listed for this step.
6. 9,9'-dicis-zeta-Carotene <=> 7,9,9'-tricis-Neurosporene. Reaction R09656. No gene is listed for this step.
7. 7,9,9'-tricis-Neurosporene <=> 7,9,7',9'-tetracis-Lycopene. Reaction R09658. No gene is listed for this step.
8. 7,9,7',9'-tetracis-Lycopene <=> Lycopene. Reaction R07512. No gene is listed for this step.
9. From the product of step 2: 15-cis-Phytoene <=> all-trans-Phytofluene. 15-cis-Phytoene + Acceptor <=> all-trans-Phytofluene + Reduced acceptor (R09692, EC 1.3.99.28, 1.3.99.29, 1.3.99.31). Catalysed by phytoene desaturase: crtI (H9L23_25260).
10. all-trans-Phytofluene <=> all-trans-zeta-Carotene. all-trans-Phytofluene + Acceptor <=> all-trans-zeta-Carotene + Reduced acceptor (R04787, EC 1.3.99.28, 1.3.99.29, 1.3.99.31). Catalysed by phytoene desaturase: crtI.
11. all-trans-zeta-Carotene <=> all-trans-Neurosporene. all-trans-zeta-Carotene + Reduced acceptor + Oxygen <=> all-trans-Neurosporene + 2 H2O + Acceptor (R04798, EC 1.3.99.26, 1.3.99.28, 1.3.99.31). Catalysed by phytoene desaturase: crtI.
12. all-trans-Neurosporene <=> Lycopene. all-trans-Neurosporene + Reduced acceptor + Oxygen <=> Lycopene + Acceptor + 2 H2O (R04800, EC 1.3.99.26, 1.3.99.31). Catalysed by phytoene desaturase: crtI.

Leucine biosynthesis, 2-oxoisovalerate => 2-oxoisocaproate (module M00432, complete in this genome)
1. 3-Methyl-2-oxobutanoic acid + Acetyl-CoA <=> alpha-Isopropylmalate. alpha-Isopropylmalate + CoA <=> Acetyl-CoA + 3-Methyl-2-oxobutanoic acid + H2O (R01213, EC 2.3.3.13). Catalysed by 2-isopropylmalate synthase: H9L23_17145.
2. alpha-Isopropylmalate <=> (2R,3S)-3-Isopropylmalate. alpha-Isopropylmalate <=> 2-Isopropylmaleate + H2O (R03968, EC 4.2.1.33). Catalysed by 3-isopropylmalate/(R)-2-methylmalate dehydratase large subunit: leuC (H9L23_17120); 3-isopropylmalate/(R)-2-methylmalate dehydratase small subunit: leuD (H9L23_17130). Then: (2R,3S)-3-Isopropylmalate <=> 2-Isopropylmaleate + H2O (R04001, EC 4.2.1.33). Catalysed by 3-isopropylmalate/(R)-2-methylmalate dehydratase large subunit: leuC; 3-isopropylmalate/(R)-2-methylmalate dehydratase small subunit: leuD.
3. (2R,3S)-3-Isopropylmalate => 4-Methyl-2-oxopentanoate. (2R,3S)-3-Isopropylmalate + NAD+ <=> (2S)-2-Isopropyl-3-oxosuccinate + NADH + H+ (R04426, EC 1.1.1.85). Catalysed by 3-isopropylmalate dehydrogenase: leuB (H9L23_17140). Then: 4-Methyl-2-oxopentanoate + CO2 <=> (2S)-2-Isopropyl-3-oxosuccinate (R01652). Non-enzymatic.

dTDP-L-Rha biosynthesis, Glc-1P => dTDP-L-Rha (module M00793, complete in this genome)
1. D-Glucose 1-phosphate <=> dTDP-glucose. dTTP + D-Glucose 1-phosphate <=> Diphosphate + dTDP-glucose (R02328, EC 2.7.7.24). Catalysed by glucose-1-phosphate thymidylyltransferase: rfbA (H9L23_20525).
2. dTDP-glucose <=> dTDP-4-oxo-6-deoxy-D-glucose. dTDP-glucose <=> dTDP-4-oxo-6-deoxy-D-glucose + H2O (R06513, EC 4.2.1.46). Catalysed by dTDP-glucose 4,6-dehydratase: H9L23_00010, rfbB (H9L23_20540).
3. dTDP-4-oxo-6-deoxy-D-glucose <=> dTDP-4-dehydro-beta-L-rhamnose (R06514, EC 5.1.3.13). Catalysed by dTDP-4-dehydrorhamnose 3,5-epimerase: H9L23_20475, rfbC (H9L23_20535).
4. dTDP-4-dehydro-beta-L-rhamnose <=> dTDP-L-rhamnose. dTDP-L-rhamnose + NADP+ <=> dTDP-4-dehydro-beta-L-rhamnose + NADPH + H+ (R02777, EC 1.1.1.133). Catalysed by dTDP-4-dehydrorhamnose reductase: H9L23_17045, rfbD (H9L23_20530).

Astaxanthin biosynthesis, beta-carotene => astaxanthin (module M01044, complete in this genome)
1. beta-Carotene <=> Echinenone. beta-Carotene + 2 Reduced acceptor + 2 Oxygen <=> Echinenone + 2 Acceptor + 3 H2O (R05345, EC 1.14.99.63). Catalysed by beta-carotene/zeaxanthin 4-ketolase: H9L23_26345.
2. Echinenone <=> Canthaxanthin. Echinenone + 2 Reduced acceptor + 2 Oxygen <=> Canthaxanthin + 2 Acceptor + 3 H2O (R07563, EC 1.14.99.63). Catalysed by beta-carotene/zeaxanthin 4-ketolase: H9L23_26345.
3. Canthaxanthin <=> Phoenicoxanthin. Canthaxanthin + 2 Reduced ferredoxin + H+ + Oxygen <=> Phoenicoxanthin + 2 Oxidized ferredoxin + H2O (R07568, EC 1.14.15.24). Catalysed by beta-carotene 3-hydroxylase: H9L23_25235.
4. Phoenicoxanthin <=> Astaxanthin. Phoenicoxanthin + 2 Reduced ferredoxin + H+ + Oxygen <=> Astaxanthin + 2 Oxidized ferredoxin + H2O (R07572, EC 1.14.15.24). Catalysed by beta-carotene 3-hydroxylase: H9L23_25235.

C10-C20 isoprenoid biosynthesis, bacteria (module M00364, complete in this genome)
1. Dimethylallyl diphosphate + Isopentenyl diphosphate <=> Geranyl diphosphate. Dimethylallyl diphosphate + Isopentenyl diphosphate <=> Diphosphate + Geranyl diphosphate (R01658, EC 2.5.1.1). Catalysed by geranylgeranyl diphosphate synthase, type II: H9L23_12800.
2. Geranyl diphosphate + Isopentenyl diphosphate <=> trans,trans-Farnesyl diphosphate. Geranyl diphosphate + Isopentenyl diphosphate <=> Diphosphate + trans,trans-Farnesyl diphosphate (R02003, EC 2.5.1.10). Catalysed by geranylgeranyl diphosphate synthase, type II: H9L23_12800.
3. trans,trans-Farnesyl diphosphate + Isopentenyl diphosphate <=> Geranylgeranyl diphosphate. trans,trans-Farnesyl diphosphate + Isopentenyl diphosphate <=> Diphosphate + Geranylgeranyl diphosphate (R02061, EC 2.5.1.29). Catalysed by geranylgeranyl diphosphate synthase, type II: H9L23_12800.

Cysteine biosynthesis, serine => cysteine (module M00021, complete in this genome)
1. L-Serine <=> O-Acetyl-L-serine. L-Serine + Acetyl-CoA <=> O-Acetyl-L-serine + CoA (R00586, EC 2.3.1.30). Catalysed by serine O-acetyltransferase: H9L23_11770.
2. O-Acetyl-L-serine + Hydrogen sulfide <=> L-Cysteine. O-Acetyl-L-serine + Hydrogen sulfide <=> L-Cysteine + Acetate (R00897, EC 2.5.1.47). Catalysed by cysteine synthase: H9L23_14515.

Riboflavin biosynthesis, plants and bacteria, GTP => riboflavin/FMN/FAD (module M00125, partly present)
1. GTP <=> 2,5-Diamino-6-(5-phospho-D-ribosylamino)pyrimidin-4(3H)-one. GTP + 4 H2O <=> Formate + 2,5-Diamino-6-(5-phospho-D-ribosylamino)pyrimidin-4(3H)-one + 2 Orthophosphate (R00425, EC 3.5.4.25). Catalysed by 3,4-dihydroxy 2-butanone 4-phosphate synthase / GTP cyclohydrolase II: H9L23_01135.
2. 2,5-Diamino-6-(5-phospho-D-ribosylamino)pyrimidin-4(3H)-one <=> 5-Amino-6-(5'-phosphoribosylamino)uracil. 2,5-Diamino-6-(5-phospho-D-ribosylamino)pyrimidin-4(3H)-one + H2O <=> 5-Amino-6-(5'-phosphoribosylamino)uracil + Ammonia (R03459, EC 3.5.4.26). Catalysed by diaminohydroxyphosphoribosylaminopyrimidine deaminase / 5-amino-6-(5-phosphoribosylamino)uracil reductase: ribD (H9L23_09695).
3. 5-Amino-6-(5'-phosphoribosylamino)uracil <=> 5-Amino-6-(5'-phospho-D-ribitylamino)uracil. 5-Amino-6-(5'-phospho-D-ribitylamino)uracil + NADP+ <=> 5-Amino-6-(5'-phosphoribosylamino)uracil + NADPH + H+ (R03458, EC 1.1.1.193). Catalysed by diaminohydroxyphosphoribosylaminopyrimidine deaminase / 5-amino-6-(5-phosphoribosylamino)uracil reductase: ribD.
4. 5-Amino-6-(5'-phospho-D-ribitylamino)uracil <=> 5-Amino-6-(1-D-ribitylamino)uracil. Reaction R07280. No gene is listed for this step.
5. New starting compound: D-Ribulose 5-phosphate <=> L-3,4-Dihydroxybutan-2-one 4-phosphate. D-Ribulose 5-phosphate <=> L-3,4-Dihydroxybutan-2-one 4-phosphate + Formate (R07281, EC 4.1.99.12). Catalysed by 3,4-dihydroxy 2-butanone 4-phosphate synthase / GTP cyclohydrolase II: H9L23_01135.
6. 5-Amino-6-(1-D-ribitylamino)uracil + L-3,4-Dihydroxybutan-2-one 4-phosphate <=> 6,7-Dimethyl-8-(D-ribityl)lumazine. 5-Amino-6-(1-D-ribitylamino)uracil + L-3,4-Dihydroxybutan-2-one 4-phosphate <=> 6,7-Dimethyl-8-(D-ribityl)lumazine + 2 H2O + Orthophosphate (R04457, EC 2.5.1.78). Catalysed by 6,7-dimethyl-8-ribityllumazine synthase: H9L23_18470.
7. 6,7-Dimethyl-8-(D-ribityl)lumazine <=> Riboflavin. 2 6,7-Dimethyl-8-(D-ribityl)lumazine <=> Riboflavin + 5-Amino-6-(1-D-ribitylamino)uracil (R00066, EC 2.5.1.9). Catalysed by riboflavin synthase: H9L23_03140.
8. Riboflavin <=> FMN. ATP + Riboflavin <=> ADP + FMN (R00549, EC 2.7.1.26). Catalysed by riboflavin kinase / FMN adenylyltransferase: H9L23_17470.
9. FMN <=> FAD. ATP + FMN <=> Diphosphate + FAD (R00161, EC 2.7.7.2). Catalysed by riboflavin kinase / FMN adenylyltransferase: H9L23_17470.

Lysine biosynthesis, DAP aminotransferase pathway, aspartate => lysine (module M00527, partly present)
1. L-Aspartate <=> 4-Phospho-L-aspartate. Reaction R00480 (H9L23_07290, H9L23_09030, thrA), as in step 1 of module M00018.
2. 4-Phospho-L-aspartate <=> L-Aspartate 4-semialdehyde. Reaction R02291 (H9L23_16685), as in step 2 of module M00018.
3. L-Aspartate 4-semialdehyde <=> (2S,4S)-4-Hydroxy-2,3,4,5-tetrahydrodipicolinate. L-Aspartate 4-semialdehyde + Pyruvate <=> (2S,4S)-4-Hydroxy-2,3,4,5-tetrahydrodipicolinate + H2O (R10147, EC 4.3.3.7). Catalysed by 4-hydroxy-tetrahydrodipicolinate synthase: H9L23_02930, H9L23_10150.
4. (2S,4S)-4-Hydroxy-2,3,4,5-tetrahydrodipicolinate <=> 2,3,4,5-Tetrahydrodipicolinate. 2,3,4,5-Tetrahydrodipicolinate + NAD+ + H2O <=> (2S,4S)-4-Hydroxy-2,3,4,5-tetrahydrodipicolinate + NADH + H+ (R04198, EC 1.17.1.8). Catalysed by 4-hydroxy-tetrahydrodipicolinate reductase: dapB (H9L23_16945). Alternatively: 2,3,4,5-Tetrahydrodipicolinate + NADP+ + H2O <=> (2S,4S)-4-Hydroxy-2,3,4,5-tetrahydrodipicolinate + NADPH + H+ (R04199, EC 1.17.1.8). Catalysed by 4-hydroxy-tetrahydrodipicolinate reductase: dapB.
5. 2,3,4,5-Tetrahydrodipicolinate <=> LL-2,6-Diaminoheptanedioate. Reaction R07613. No gene is listed for this step.
6. LL-2,6-Diaminoheptanedioate <=> meso-2,6-Diaminoheptanedioate (R02735, EC 5.1.1.7). Catalysed by diaminopimelate epimerase: H9L23_24010.
7. meso-2,6-Diaminoheptanedioate <=> L-Lysine. meso-2,6-Diaminoheptanedioate <=> L-Lysine + CO2 (R00451, EC 4.1.1.20). Catalysed by diaminopimelate decarboxylase: lysA (H9L23_09040), H9L23_24050.

Shikimate pathway, phosphoenolpyruvate + erythrose-4P => chorismate (module M00022, partly present)
1. Phosphoenolpyruvate + D-Erythrose 4-phosphate <=> 2-Dehydro-3-deoxy-D-arabino-heptonate 7-phosphate. Reaction R01826. No gene is listed for this step.
2. 2-Dehydro-3-deoxy-D-arabino-heptonate 7-phosphate <=> 3-Dehydroquinate. 2-Dehydro-3-deoxy-D-arabino-heptonate 7-phosphate <=> 3-Dehydroquinate + Orthophosphate (R03083, EC 4.2.3.4). Catalysed by 3-dehydroquinate synthase: H9L23_05485, aroB (H9L23_13585).
3. 3-Dehydroquinate <=> 3-Dehydroshikimate. 3-Dehydroquinate <=> 3-Dehydroshikimate + H2O (R03084, EC 4.2.1.10). Catalysed by 3-dehydroquinate dehydratase I: H9L23_07635; 3-dehydroquinate dehydratase II: aroQ (H9L23_09715).
4. 3-Dehydroshikimate <=> Shikimate. Reaction R02413. No gene is listed for this step.
5. Shikimate <=> Shikimate 3-phosphate. ATP + Shikimate <=> ADP + Shikimate 3-phosphate (R02412, EC 2.7.1.71). Catalysed by shikimate kinase: H9L23_26265.
6. Shikimate 3-phosphate <=> 5-O-(1-Carboxyvinyl)-3-phosphoshikimate. Phosphoenolpyruvate + Shikimate 3-phosphate <=> Orthophosphate + 5-O-(1-Carboxyvinyl)-3-phosphoshikimate (R03460, EC 2.5.1.19). Catalysed by 3-phosphoshikimate 1-carboxyvinyltransferase: aroA (H9L23_13605).
7. 5-O-(1-Carboxyvinyl)-3-phosphoshikimate <=> Chorismate. 5-O-(1-Carboxyvinyl)-3-phosphoshikimate <=> Chorismate + Orthophosphate (R01714, EC 4.2.3.5). Catalysed by chorismate synthase: aroC (H9L23_13610).

Glyoxylate cycle (module M00012, partly present)
1. Acetyl-CoA + Oxaloacetate <=> Citrate. Citrate + CoA <=> Acetyl-CoA + H2O + Oxaloacetate (R00351, EC 2.3.3.1). Catalysed by citrate synthase: H9L23_09925.
2. Citrate <=> cis-Aconitate. Citrate <=> cis-Aconitate + H2O (R01325, EC 4.2.1.3). Catalysed by aconitate hydratase: H9L23_17715.
3. cis-Aconitate <=> Isocitrate. Isocitrate <=> cis-Aconitate + H2O (R01900, EC 4.2.1.3). Catalysed by aconitate hydratase: H9L23_17715.
4. Isocitrate <=> Glyoxylate. Reaction R00479. No gene is listed for this step.
5. Acetyl-CoA + Glyoxylate => (S)-Malate. Reaction R00472 or R00473 then R10612. No gene is listed for this step.
6. (S)-Malate <=> Oxaloacetate. (S)-Malate + NAD+ <=> Oxaloacetate + NADH + H+ (R00342, EC 1.1.1.37). Catalysed by malate dehydrogenase: mdh (H9L23_03995).

Pantothenate biosynthesis, valine/L-aspartate => pantothenate (module M00119, partly present)
1. L-Valine <=> 3-Methyl-2-oxobutanoic acid. Reaction R01214 (H9L23_15755, ilvE, H9L23_23640), as in step 5 of module M00019.
2. 3-Methyl-2-oxobutanoic acid <=> 2-Dehydropantoate. 5,10-Methylenetetrahydrofolate + 3-Methyl-2-oxobutanoic acid + H2O <=> Tetrahydrofolate + 2-Dehydropantoate (R01226, EC 2.1.2.11). Catalysed by 3-methyl-2-oxobutanoate hydroxymethyltransferase: panB (H9L23_16485).
